P. pastoris model iMT1026 v3 (27410/group-assignment-2021-group-8-malonic-acid-in-k-phaffii): Methanol metabolism
Organism: Komagataella phaffii GS115
8 reactions and 13 genes.

- 2 H+ + 2 Superoxide anion => Oxygen + H2O2 in the cytosol. superoxide dismutase (EC 1.15.1.1), encoded by PAS_chr4_0786 or PAS_chr1-1_0275.
- 2 H+ + 2 Superoxide anion => H2O2 + Oxygen in the mitochondria. superoxide dismutase (EC 1.15.1.1), encoded by PAS_chr2-1_0230 or PAS_chr1-4_0071 or PAS_chr4_0788 or PAS_chr1-1_0275.
- 2 H2O2 => Oxygen + 2 H2O in the peroxisome. catalase (EC 1.11.1.6), encoded by PAS_chr2-2_0131.
- Oxygen + Methanol => H2O2 + Formaldehyde in the peroxisome. Alcohol oxidase (EC 1.1.3.13), encoded by PAS_chr4_0821 or PAS_chr4_0152.
- Formaldehyde + D-Xylulose 5-phosphate => Glyceraldehyde 3-phosphate + Dihydroxyacetone in the peroxisome. Dihydroxyacetone synthase (EC 2.2.1.3), encoded by PAS_chr3_0832 or PAS_chr3_0834.
- NAD+ + S-(Hydroxymethyl)glutathione => H+ + NADH + S-Formylglutathione in the cytosol. formaldehyde dehydrogenase (EC 1.1.1.284), encoded by PAS_chr3_1028.
- H2O + S-Formylglutathione <=> H+ + Reduced glutathione + Formate in the cytosol. S-Formylglutathione hydralase (EC 3.1.2.12), encoded by PAS_chr3_0867.
- Reduced glutathione + Formaldehyde => S-(Hydroxymethyl)glutathione in the cytosol. formaldehyde glutathione ligase (spontaneous) (EC 4.4.1.22), encoded by PAS_chr2-1_0313.

Genes: PAS_chr3_1028, PAS_chr2-1_0313, PAS_chr4_0786, PAS_chr1-1_0275, PAS_chr2-1_0230, PAS_chr1-4_0071, PAS_chr4_0788, PAS_chr2-2_0131, PAS_chr3_0867, PAS_chr4_0821, PAS_chr4_0152, PAS_chr3_0832, PAS_chr3_0834